One subsystem of blankName (saracardoso/Metabolic_Models), a genome-scale metabolic model of Homo sapiens: 19 reactions and 16 genes.

reaction | equation | compartment | EC | gene rule | PMID
MAR03275 | FAD + linoleoyl-CoA => FADH2 + trans,cis,cis-2,9,12-octadecatrienoyl-CoA | mitochondria | 1.3.8.7, 1.3.8.8, 1.3.8.9, 1.3.99.- | ACADVL or ACADL or ACADM or ACAD9 | 8973539, 10407780, 11356167
MAR03277 | H2O + trans,cis,cis-2,9,12-octadecatrienoyl-CoA => (3S)-3-hydroxylinoleoyl-CoA | mitochondria | 4.2.1.17 | HADHA and EHHADH and ECHS1 | 9920399, 10407780, 7923814, 9568246
MAR03278 | (3S)-3-hydroxylinoleoyl-CoA + NAD+ => 3-oxolinoleoyl-CoA + H+ + NADH | mitochondria | 1.1.1.35, 1.1.1.211 | HSD17B10 and HADHA and HADH | 7846063
MAR03279 | 3-oxolinoleoyl-CoA + CoA => acetyl-CoA + cis,cis-palmito-7,10-dienoyl-CoA | mitochondria | 2.3.1.16, 1.1.1.211 | HADHA and HADHB and ACAA2 | 10407780, 9920399, 7923814, 9568246
MAR03280 | cis,cis-palmito-7,10-dienoyl-CoA + FAD => FADH2 + trans,cis,cis-2,7,10-hexadecatrienoyl-CoA | mitochondria | 1.3.8.7, 1.3.8.8, 1.3.8.9, 1.3.99.- | ACADVL or ACADL or ACADM or ACAD9 | 8973539, 10407780, 11356167
MAR03281 | H2O + trans,cis,cis-2,7,10-hexadecatrienoyl-CoA => (3S)-3-hydroxy-cis,cis-palmito-7,10-dienoyl-CoA | mitochondria | 4.2.1.17 | HADHA and EHHADH and ECHS1 | 9920399, 9568246, 7923814, 10407780, 7775433, 10407780
MAR03282 | (3S)-3-hydroxy-cis,cis-palmito-7,10-dienoyl-CoA + NAD+ => 3-oxo-cis,cis-7,10-hexadecadienoyl-CoA + H+ + NADH | mitochondria | 1.1.1.35, 1.1.1.211 | HSD17B10 and HADHA and HADH | 10407780, 7775433
MAR03283 | 3-oxo-cis,cis-7,10-hexadecadienoyl-CoA + CoA => acetyl-CoA + cis,cis-myristo-5,8-dienoyl-CoA | mitochondria | 2.3.1.16, 1.1.1.211 | HADHA and HADHB and ACAA2 | 10407780, 9568246, 7923814, 9920399, 7775433, 10407780
MAR03284 | cis,cis-myristo-5,8-dienoyl-CoA + FAD => FADH2 + trans-2-cis,cis-5,8-tetradecatrienoyl-CoA | mitochondria | 1.3.8.7, 1.3.8.8, 1.3.8.9, 1.3.99.- | ACADVL or ACADL or ACADM or ACAD9 | 8973539, 10407780, 11356167
MAR03285 | H2O + trans-2-cis,cis-5,8-tetradecatrienoyl-CoA => 3(S)-hydroxy-(5Z,8Z)-tetradecadienoyl-CoA | mitochondria | 4.2.1.17 | HADHA and EHHADH and ECHS1 | -
MAR03286 | 3(S)-hydroxy-(5Z,8Z)-tetradecadienoyl-CoA + NAD+ => 3-oxo-cis,cis-5,8-tetradecadienoyl-CoA + H+ + NADH | mitochondria | 1.1.1.35, 1.1.1.211 | HSD17B10 and HADHA and HADH | -
MAR03287 | 3-oxo-cis,cis-5,8-tetradecadienoyl-CoA + CoA => acetyl-CoA + cis,cis-3,6-dodecadienoyl-CoA | mitochondria | 2.3.1.16, 1.1.1.211 | HADHA and HADHB and ACAA2 | -
MAR03288 | cis,cis-3,6-dodecadienoyl-CoA => trans,cis-lauro-2,6-dienoyl-CoA | mitochondria | 5.3.3.8, 5.3.3.- | ECH1 or ECI1 or ECI2 or EHHADH | 10407780
MAR03290 | H2O + trans,cis-lauro-2,6-dienoyl-CoA => (3S)-3-hydroxydodec-cis-6-enoyl-CoA | mitochondria | 4.2.1.17 | HADHA and EHHADH and ECHS1 | 9920399, 10407780, 7923814, 9568246
MAR03292 | (3S)-3-hydroxydodec-cis-6-enoyl-CoA + NAD+ => 3-oxolaur-6-cis-enoyl-CoA + H+ + NADH | mitochondria | 1.1.1.35, 1.1.1.211 | HSD17B10 and HADHA and HADH | -
MAR03293 | 3-oxolaur-6-cis-enoyl-CoA + CoA => 4-cis-decenoyl-CoA + acetyl-CoA | mitochondria | 2.3.1.16, 1.1.1.211 | HADHA and HADHB and ACAA2 | 7923814, 9920399, 10407780, 9568246
MAR03294 | 4-cis-decenoyl-CoA + FAD => 2-trans-4-cis-decadienoyl-CoA + FADH2 | mitochondria | 1.3.8.7, 1.3.8.8, 1.3.8.9, 1.3.99.- | ACADVL or ACADL or ACADM or ACAD9 | 8973539, 10407780, 11356167
MAR03296 | 2-trans-4-cis-decadienoyl-CoA + H+ + NADH => NAD+ + trans-3-decenoyl-CoA | mitochondria | 1.3.1.34 | DECR1 or DECR2 | 7775433, 11356164 Closed in the default model.
MAR03298 | (2E)-decenoyl-CoA <=> trans-3-decenoyl-CoA | mitochondria | 5.3.3.8 | ECI1 or ECI2 | 11356164, 7775433

Subsystem: Beta oxidation of di-unsaturated fatty acids (n-6) (mitochondrial)